One subsystem of SvH2_transposed_filled_constrained (YahyaFarooqi/AntiGEM), a genome-scale metabolic model of Bacillus subtilis subsp. subtilis str. 168: 9 reactions and 11 genes.
The model file names no subsystems; reactions are grouped by the subsystem or pathway that their identifiers have in BiGG, VMH, KEGG or MetaCyc, so a group may be only a fragment of its pathway.

reaction | equation | compartment | EC | gene rule | PMID
Aspartate kinase | L-Aspartate + ATP → 4-Phospho-L-aspartate + ADP | cytosol | 2.7.2.4 | dapG [BSU16760] or lysCA [BSU28470] or thrD [BSU03790] | -
Aspartate-semialdehyde dehydrogenase | 4-Phospho-L-aspartate + H+ + Nicotinamide adenine dinucleotide phosphate - reduced → L-Aspartate 4-semialdehyde + Nicotinamide adenine dinucleotide phosphate + Phosphate | cytosol | 1.2.1.11 | asd [BSU16750] | -
Dihydrodipicolinate synthase | L-Aspartate 4-semialdehyde + Pyruvate → 2,3-Dihydrodipicolinate + 2 H2O + H+ | cytosol | - | dapA [BSU16770] | -
Dihydrodipicolinate reductase (NADPH) | 2,3-Dihydrodipicolinate + H+ + Nicotinamide adenine dinucleotide phosphate - reduced → Nicotinamide adenine dinucleotide phosphate + 2,3,4,5-Tetrahydrodipicolinate | cytosol | 1.3.1.26 | dapB [BSU22490] | -
Homoserine dehydrogenase (NADPH) | L-Aspartate 4-semialdehyde + H+ + Nicotinamide adenine dinucleotide phosphate - reduced → L-Homoserine + Nicotinamide adenine dinucleotide phosphate | cytosol | 1.1.1.3 | hom [BSU32260] | -
Homoserine kinase | ATP + L-Homoserine → ADP + H+ + O-Phospho-L-homoserine | cytosol | 2.7.1.39 | thrB [BSU32240] | -
Threonine synthase | H2O + O-Phospho-L-homoserine → Phosphate + L-Threonine | cytosol | 4.2.3.1 | thrC [BSU32250] | -
Diaminopimelate epimerase | LL-2,6-Diaminoheptanedioate → Meso-2,6-Diaminoheptanedioate | cytosol | 5.1.1.7 | dapF [BSU32170] | -
Diaminopimelate decarboxylase | Meso-2,6-Diaminoheptanedioate + H+ → CO2 + L-Lysine | cytosol | 4.1.1.20 | lysA [BSU23380] | -

Subsystem: Threonine and Lysine Metabolism